Cardiolipin Biosynthesis CL(22:6(4Z,7Z,10Z,13Z,16Z,19Z)/20:4(5Z,8Z,11Z,14Z)/22:6(4Z,7Z,10Z,13Z,16Z,19Z)/16:0) (SMP0251379)

Organism: Homo sapiens
Category: Metabolite Pathway / Metabolic

Description:
Cardiolipin (CL) is an important component of the inner mitochondrial membrane where it constitutes about 20% of the total lipid composition. It is essential for the optimal function of numerous enzymes that are involved in mitochondrial energy metabolism (Wikipedia). Cardiolipin biosynthesis occurs mainly in the mitochondria, but there also exists an alternative synthesis route for CDP-diacylglycerol that takes place in the endoplasmic reticulum. This second route may supplement this pathway. All membrane-localized enzymes are coloured dark green in the image. First, dihydroxyacetone phosphate (or glycerone phosphate) from glycolysis is used by the cytosolic enzyme glycerol-3-phosphate dehydrogenase [NAD(+)] to synthesize sn-glycerol 3-phosphate. Second, the mitochondrial outer membrane enzyme glycerol-3-phosphate acyltransferase esterifies an acyl-group to the sn-1 position of sn-glycerol 3-phosphate to form 1-acyl-sn-glycerol 3-phosphate (lysophosphatidic acid or LPA). Third, the enzyme 1-acyl-sn-glycerol-3-phosphate acyltransferase converts LPA into phosphatidic acid (PA or 1,2-diacyl-sn-glycerol 3-phosphate) by esterifying an acyl-group to the sn-2 position of the glycerol backbone. PA is then transferred to the inner mitochondrial membrane to continue cardiolipin synthesis. Fourth, magnesium-dependent phosphatidate cytidylyltransferase catalyzes the conversion of PA into CDP-diacylglycerol. Fifth, CDP-diacylglycerol--glycerol-3-phosphate 3-phosphatidyltransferase synthesizes phosphatidylglycerophosphate (PGP). Sixth, phosphatidylglycerophosphatase and protein-tyrosine phosphatase dephosphorylates PGP to form phosphatidylglycerol (PG). Last, cardiolipin synthase catalyzes the synthesis of cardiolipin by transferring a phosphatidyl group from a second CDP-diacylglycerol to PG. It requires a divalent metal cation cofactor.

Reactions among these elements:
1. Dihydroxyacetone phosphate + NADH => Glycerol 3-phosphate + NAD; catalysed by Glycerol-3-phosphate dehydrogenase [NAD(+)], cytoplasmic (GPD1)
2. Docosahexaenoyl-CoA + Glycerol 3-phosphate => Coenzyme A + LysoPA(22:6(4Z,7Z,10Z,13Z,16Z,19Z)/0:0); catalysed by Glycerol-3-phosphate acyltransferase (GPAM)
3. LysoPA(22:6(4Z,7Z,10Z,13Z,16Z,19Z)/0:0) + Arachidonyl-CoA => PA(22:6(4Z,7Z,10Z,13Z,16Z,19Z)/20:4(5Z,8Z,11Z,14Z)) + Coenzyme A; catalysed by 1-Acyl-sn-glycerol-3-phosphate acyltransferase epsilon (AGPAT5)
4. Cytidine triphosphate + PA(22:6(4Z,7Z,10Z,13Z,16Z,19Z)/20:4(5Z,8Z,11Z,14Z)) => Pyrophosphate + CDP-DG(22:6(4Z,7Z,10Z,13Z,16Z,19Z)/20:4(5Z,8Z,11Z,14Z)); catalysed by Phosphatidate cytidylyltransferase 2 (CDS2)
5. CDP-DG(22:6(4Z,7Z,10Z,13Z,16Z,19Z)/20:4(5Z,8Z,11Z,14Z)) + Glycerol 3-phosphate => PGP(22:6(4Z,7Z,10Z,13Z,16Z,19Z)/20:4(5Z,8Z,11Z,14Z)) + Cytidine monophosphate; catalysed by CDP-diacylglycerol--glycerol-3-phosphate 3-phosphatidyltransferase, mitochondrial (PGS1)

Proteins:
Glycerol-3-phosphate dehydrogenase [NAD(+)], cytoplasmic (GPD1, P21695); 1-Acyl-sn-glycerol-3-phosphate acyltransferase epsilon (AGPAT5, Q9NUQ2); Phosphatidate cytidylyltransferase 2 (CDS2, O95674); CDP-diacylglycerol--glycerol-3-phosphate 3-phosphatidyltransferase, mitochondrial (PGS1, Q32NB8); Phosphatidylglycerophosphatase and protein-tyrosine phosphatase 1 (PTPMT1, Q8WUK0); Cardiolipin synthase (CRLS1, Q9UJA2); Glycerol-3-phosphate acyltransferase

Genes in the diagram:
GPAM

Metabolites:
Arachidonyl-CoA; CDP-DG(22:6(4Z,7Z,10Z,13Z,16Z,19Z)/16:0); CDP-DG(22:6(4Z,7Z,10Z,13Z,16Z,19Z)/20:4(5Z,8Z,11Z,14Z)); Coenzyme A; Cytidine monophosphate; Cytidine triphosphate; Dihydroxyacetone phosphate; Docosahexaenoyl-CoA; Glycerol 3-phosphate; Hydrogen Ion; LysoPA(22:6(4Z,7Z,10Z,13Z,16Z,19Z)/0:0); NAD; NADH; PA(22:6(4Z,7Z,10Z,13Z,16Z,19Z)/20:4(5Z,8Z,11Z,14Z)); PG(16:0/16:0); PGP(22:6(4Z,7Z,10Z,13Z,16Z,19Z)/20:4(5Z,8Z,11Z,14Z)); Phosphate; Pyrophosphate; Water

References:
PMID 16678169, PMID 21173190, PMID 22409430, PMID 18238778, PMID 16460752, PMID 24549054, PMID 7772607, PMID 14702039, PMID 17974005